One subsystem of 242230.3 (emmamglass/ProbioticsAndWomensHealth), a genome-scale metabolic model of Eggerthella sinensis: 17 reactions and 19 genes.
The model file names no subsystems; reactions are grouped by the subsystem or pathway that their identifiers have in BiGG, VMH, KEGG or MetaCyc, so a group may be only a fragment of its pathway.
The model names genes by KEGG entries, such as pphr:APZ00_18185. These are probably homologs, not this organism's own genes.

- H2O + NAD → AMP + 2 H+ + Nicotinamide ribonucleotide in the cytosol. NAD diphosphatase (EC 3.6.1.22, 3.6.1.9), encoded by pphr:APZ00_18185.
- Nicotinamide ribonucleotide + H2O ⇌ N-Ribosylnicotinamide + Phosphate in the cytosol. Nicotinamide ribonucleotide phosphohydrolase (EC 3.1.3.5), encoded by ele:Elen_0193 or gpa:GPA_27650 or bih:BIP78_1623 or emt:CPZ25_014430.
- Phosphate + N-Ribosylnicotinamide ⇌ H+ + Nicotinamide + Ribose 1-phosphate in the cytosol. N-Ribosylnicotinamide:orthophosphate ribosyltransferase (EC 2.4.2.1), encoded by ele:Elen_1889.
- Nicotinamide + H2O ⇌ NH3 + Niacin in the cytosol. Nicotinamidase (EC 3.5.1.19, 3.5.1.4), encoded by eyy:EGYY_23590 or gah:GAH_00444.
- PPi + Nicotinate ribonucleotide ⇌ Niacin + PRPP in the cytosol. Nicotinate Phosphoribosyltransferase (EC 2.4.2.11), encoded by aaxa:NCTC10138_01451 or ele:Elen_1148.
- Nicotinate D-ribonucleoside + Phosphate ⇌ H+ + Niacin + Ribose 1-phosphate in the cytosol. Nicotinate D-ribonucleoside:orthophosphate ribosyltransferase (EC 2.4.2.1), encoded by ele:Elen_1889.
- H2O + Nicotinamide ribonucleotide ⇌ NH3 + Nicotinate ribonucleotide in the cytosol. Nicotinamide-D-ribonucleotide amidohydrolase (EC 3.5.1.42), encoded by ele:Elen_1620.
- Nicotinate ribonucleotide + H2O → Nicotinate D-ribonucleoside + Phosphate in the cytosol. Nicotinate D-ribonucleotide phosphohydrolase (EC 3.1.3.5), encoded by ele:Elen_0193 or gpa:GPA_27650 or bih:BIP78_1623 or emt:CPZ25_014430.
- Deamido-NAD + H2O ⇌ AMP + 2 H+ + Nicotinate ribonucleotide in the cytosol. Deamino-NAD+ nucleotidohydrolase (EC 3.6.1.22, 3.6.1.9), encoded by pphr:APZ00_18185.
- ATP + Nicotinate ribonucleotide → PPi + Deamido-NAD in the cytosol. Atp:Nicotinamide-Nucleotide Adenylyltransferase, Nucleus (EC 2.7.7.1, 2.7.7.18), encoded by ccel:CCDG5_0474 or mul:MUL_3692 or ele:Elen_2008.
- ATP + NH3 + Deamido-NAD → NAD + PPi + AMP + 2 H+ in the cytosol. Nad(+) Synthetase (EC 6.3.1.5, 6.3.5.1), encoded by ele:Elen_2828.
- ATP + Nicotinamide ribonucleotide ⇌ NAD + PPi in the cytosol. Atp:Nicotinamide-Nucleotide Adenylyltransferase, Nucleus (EC 2.7.7.1, 2.7.7.18), encoded by ccel:CCDG5_0474 or mul:MUL_3692 or ele:Elen_2008.
- ATP + NAD ⇌ NADP + ADP + H+ in the cytosol. Rxnbwi-19.X (EC 2.7.1.23), encoded by ele:Elen_2116.
- NADP + L-Aspartate ⇌ Iminoaspartate + NADPH + H+ in the cytosol. L-aspartate:NADP+ oxidoreductase (deaminating) (EC 1.4.1.21), encoded by ldn:H9L06_04415.
- NAD + L-Aspartate ⇌ NADH + H+ + Iminoaspartate in the cytosol. L-aspartate:NAD+ oxidoreductase (deaminating) (EC 1.4.1.21), encoded by ldn:H9L06_04415.
- Glycerone-phosphate + Iminoaspartate → 2 H2O + Phosphate + H+ + Quinolinate in the cytosol. Quinolinate Synthase (EC 2.5.1.72), encoded by saga:M5M_19155.
- 2,5-Dihydroxypyridine + O2 → N-Formyl maleamic acid + H+ in the cytosol. 2,5-Dihydroxypyridine:Oxygen 5,6-Oxidoreductase (EC 1.13.11.9), encoded by has:Halsa_0295.

Subsystem: Nicotinate and nicotinamide metabolism